# Ribosome - Sinorhizobium meliloti SM11
KEGG pathway smx03010
Organism: Sinorhizobium meliloti SM11 (Prokaryotes > Bacteria > Alphaproteobacteria > Sinorhizobium)
The steps and any description are KEGG's general ones. This genome's genes are matched to them by orthology.
Class: Genetic Information Processing > Translation

## Genes
* SM11_chr2765: 16S ribosomal RNA [K01977]
* SM11_chr3147: 16S ribosomal RNA [K01977]
* SM11_chr3536: 16S ribosomal RNA [K01977]
* SM11_chr2762: 23S ribosomal RNA [K01980]
* SM11_chr3144: 23S ribosomal RNA [K01980]
* SM11_chr3539: 23S ribosomal RNA [K01980]
* SM11_chr2761: 5S ribosomal RNA [K01985]
* SM11_chr3143: 5S ribosomal RNA [K01985]
* SM11_chr3540: 5S ribosomal RNA [K01985]
* rpsA (SM11_chr3731): 30S ribosomal protein S1 [K02945]
* rpsB (SM11_chr2072): 30S ribosomal protein S2 [K02967]
* rpsC (SM11_chr2210): 30S ribosomal protein S3 [K02982]
* rpsD (SM11_chr1611): 30S ribosomal protein S4 [K02986]
* rpsE (SM11_chr2199): 30S ribosomal protein S5 [K02988]
* rpsF (SM11_chr2526): 30S ribosomal protein S6 [K02990]
* rpsG (SM11_chr2220): 30S ribosomal protein S7 [K02992]
* rpsH (SM11_chr2202): 30S ribosomal protein S8 [K02994]
* rpsI (SM11_chr2353): 30S ribosomal protein S9 [K02996]
* rpsJ (SM11_chr2217): 30S ribosomal protein S10 [K02946]
* rpsK (SM11_chr2193): 30S ribosomal protein S11 [K02948]
* rpsL (SM11_chr2221): 30S ribosomal protein S12 [K02950]
* rpsM (SM11_chr2194): 30S ribosomal protein S13 [K02952]
* rpsN (SM11_chr2203): 30S ribosomal protein S14 [K02954]
* rpsO (SM11_chr3717): 30S ribosomal protein S15 [K02956]
* rpsP (SM11_chr3370): 30S ribosomal protein S16 [K02959]
* rpsQ (SM11_chr2207): 30S ribosomal protein S17 [K02961]
* rpsR (SM11_chr2527): 30S ribosomal protein S18 [K02963]
* rpsS (SM11_chr2212): 30S ribosomal protein S19 [K02965]
* rpsT (SM11_chr3847): 30S ribosomal protein S20 [K02968]
* rpsU1 (SM11_chr1264): RpsU [K02970]
* rpsU2 (SM11_chr3023): 30S ribosomal protein S21 [K02970]
* rplA (SM11_chr2227): 50S ribosomal protein L1 [K02863]
* rplB (SM11_chr2213): 50S ribosomal protein L2 [K02886]
* rplC (SM11_chr2216): 50S ribosomal protein L3 [K02906]
* rplD (SM11_chr2215): 50S ribosomal protein L4 [K02926]
* rplE (SM11_chr2204): 50S ribosomal protein L5 [K02931]
* rplF (SM11_chr2201): 50S ribosomal protein L6 [K02933]
* rplI (SM11_chr2529): 50S ribosomal protein L9 [K02939]
* rplJ (SM11_chr2226): 50S ribosomal protein L10 [K02864]
* rplK (SM11_chr2228): 50S ribosomal protein L11 [K02867]
* rplL (SM11_chr2225): 50S ribosomal protein L7/L12 [K02935]
* rplM (SM11_chr2352): 50S ribosomal protein L13 [K02871]
* rplN (SM11_chr2206): 50S ribosomal protein L14 [K02874]
* rplO (SM11_chr2197): 50S ribosomal protein L15 [K02876]
* rplP (SM11_chr2209): 50S ribosomal protein L16 [K02878]
* rplQ (SM11_chr2191): 50S ribosomal protein L17 [K02879]
* rplR (SM11_chr2200): 50S ribosomal protein L18 [K02881]
* rplS (SM11_chr3374): 50S ribosomal protein L19 [K02884]
* rplT (SM11_chr3761): 50S ribosomal protein L20 [K02887]
* rplU (SM11_chr3280): 50S ribosomal protein L21 [K02888]
* rplV (SM11_chr2211): 50S ribosomal protein L22 [K02890]
* rplW (SM11_chr2214): 50S ribosomal protein L23 [K02892]
* rplX (SM11_chr2205): 50S ribosomal protein L24 [K02895]
* rplY (SM11_chr0826): 50S ribosomal protein L25/general stress protein Ctc [K02897]
* rpmA (SM11_chr3281): 50S ribosomal protein L27 [K02899]
* rpmB (SM11_chr2830): 50S ribosomal protein L28 [K02902]
* rpmC (SM11_chr2208): 50S ribosomal protein L29 [K02904]
* rpmD (SM11_chr2198): 50S ribosomal protein L30 [K02907]
* rpmE (SM11_chr2939): 50S ribosomal protein L31 [K02909]
* rpmF (SM11_chr3392): 50S ribosomal protein L32 [K02911]
* rpmG (SM11_chr2279): 50S ribosomal protein L33 [K02913]
* rpmH (SM11_chr0079): 50S ribosomal protein L34 [K02914]
* rpmI (SM11_chr3760): 50S ribosomal protein L35 [K02916]
* rpmJ (SM11_chr2952): 50S ribosomal protein L36 [K02919]
